One subsystem of Model Exported from COBRA Toolbox (emilpaulitz/PCM), a genome-scale metabolic model of an organism or community that the file does not name: 3 reactions and 1 gene.

1. L-Leucine:2-oxoglutarate aminotransferase, EC 2.6.1.42
   alpha-Ketoglutarate, 2-Oxoglutarate + L-Leucine <=> Glutamate + 4-Methyl-2-oxopentanoate  (chloroplast)
   Genes: ATCol_0_3G43990

2. L-Valine:2-oxoglutarate aminotransferase, EC 2.6.1.42
   alpha-Ketoglutarate, 2-Oxoglutarate + L-Valine <=> Glutamate + 3-Methyl-2-oxobutanoate  (chloroplast)
   Genes: ATCol_0_3G43990

3. L-Isoleucine:2-oxoglutarate aminotransferase, EC 2.6.1.42
   alpha-Ketoglutarate, 2-Oxoglutarate + H+, proton + L-Isoleucine <=> Glutamate + (S)-3-Methyl-2-oxopentanoic acid  (chloroplast)
   Genes: ATCol_0_3G43990

Subsystem: Valine, leucine and isoleucine degradation